SRR9220007.asm1 (Gibbons-Lab/2021_microbiome_course_data): Glutamate metabolism
Organism: an organism or community that the file does not name
7 reactions and 13 genes.
The model file names no subsystems; reactions are grouped by the subsystem or pathway that their identifiers have in BiGG, VMH, KEGG or MetaCyc, so a group may be only a fragment of its pathway.

reaction | equation | compartment | EC | gene rule | PMID
UDPACGLP: UDP N acetylglucosamine diphosphorylase | N-Acetyl-D-glucosamine 1-phosphate + H+ + UTP ⇌ Diphosphate + UDP-N-acetyl-D-galactosamine | cytosol | 2.7.7.23 | k141_5_366 | -
GLNS: Glutamine synthetase | ATP + L-Glutamate + Ammonium → ADP + L-Glutamine + H+ + Phosphate | cytosol | 6.3.1.2 | k141_26_230 or k141_26_56 | -
GLUN: Glutaminase | L-Glutamine + H2O → L-Glutamate + Ammonium | cytosol | 1.4.1.13, 1.4.7.1, 3.5.1.2, 3.5.1.38, 4.3.3.6, 6.3.4.2, 6.3.5.2, 6.3.5.4, 6.3.5.5 | k141_5_256 or k141_5_329 or k141_5_78 or k141_5_79 or (k141_15_100 and k141_15_101) | -
GLUDxi: Glutamate dehydrogenase  NAD | L-Glutamate + H2O + NAD+ ⇌ 2-Oxoglutarate + H+ + NADH + Ammonium | cytosol | 1.4.1.2, 1.4.1.3, 1.4.1.4 | k141_22_40 | -
GLUDy: Glutamate dehydrogenase (NADP) | L-Glutamate + H2O + NADP+ ⇌ 2-Oxoglutarate + H+ + NADPH + Ammonium | cytosol | 1.4.1.13, 1.4.1.3, 1.4.1.4 | k141_22_40 or (k141_22_79 and k141_5_328) | -
GLUSx: Glutamate synthase  NADH2 | 2-Oxoglutarate + L-Glutamine + H+ + NADH → 2 L-Glutamate + NAD+ | cytosol | 1.4.1.14 | k141_20_32 or k141_5_328 or k141_5_329 or (k141_5_328 and k141_5_329) | -
GLUSy: Glutamate synthase (NADPH) | 2-Oxoglutarate + L-Glutamine + H+ + NADPH → 2 L-Glutamate + NADP+ | cytosol | 1.4.1.13 | k141_20_32 or k141_5_328 or k141_5_329 or (k141_22_79 and k141_5_328) or (k141_5_328 and k141_5_329) | -